One subsystem of AGORA2 Escherichia coli EC4402, a genome-scale metabolic model of Escherichia coli EC4402, version 2.01: 13 reactions and 13 genes.

1. adenylsuccinate lyase, EC 4.3.2.2
   N6-(1,2-Dicarboxyethyl)-AMP ⇌ AMP + Fumarate  (cytosol)
   Genes: (WP_000423729.1 or ECEC4402_RS08830) or (ECEC4402_RS08830 or WP_000423729.1)

2. adenylosuccinate lyase, EC 4.3.2.2
   (S)-2-[5-Amino-1-(5-phospho-D-ribosyl)imidazole-4-carboxamido]succinate ⇌ 5-Amino-1-(5-Phospho-D-ribosyl)imidazole-4-carboxamide + Fumarate  (cytosol)
   Genes: (ECEC4402_RS08830 or WP_000423729.1) or (ECEC4402_RS08830 or WP_000423729.1)

3. Phosphoribosylaminoimidazolecarboxamide Formyltransferase, EC 2.1.2.3
   10-Formyltetrahydrofolate + 5-Amino-1-(5-Phospho-D-ribosyl)imidazole-4-carboxamide ⇌ 5-Formamido-1-(5-phospho-D-ribosyl)imidazole-4-carboxamide + 5,6,7,8-Tetrahydrofolate  (cytosol)
   Genes: 1005530.3.4791_12.peg

4. IMP Cyclohydrolase, EC 2.1.2.3, 3.5.4.10
   H2O + IMP ⇌ 5-Formamido-1-(5-phospho-D-ribosyl)imidazole-4-carboxamide  (cytosol)
   Genes: 1005530.3.4791_12.peg

5. Glutamine Phosphoribosyldiphosphate Amidotransferase, EC 2.4.2.14
   L-glutamine + H2O + 5-Phospho-alpha-D-ribose 1-diphosphate → L-glutamate + Diphosphate + 5-Phospho-beta-D-ribosylamine  (cytosol)
   Genes: 1005530.3.2982.peg

6. phosphoribosylglycinamide synthetase, EC 6.3.4.13
   ATP + Glycine + 5-Phospho-beta-D-ribosylamine → ADP + N1-(5-Phospho-D-ribosyl)glycinamide + H+ + phosphate  (cytosol)
   Genes: 1005530.3.4790.peg

7. phosphoribosylglycinamide formyltransferase, irreversible, EC 2.1.2.2
   10-Formyltetrahydrofolate + N1-(5-Phospho-D-ribosyl)glycinamide → N2-Formyl-N1-(5-phospho-D-ribosyl)glycinamide + H+ + 5,6,7,8-Tetrahydrofolate  (cytosol)
   Genes: 1005530.3.3215_3.peg

8. Phosphoribosylformylglycinamidine Synthase, EC 6.3.5.3
   ATP + N2-Formyl-N1-(5-phospho-D-ribosyl)glycinamide + L-glutamine + H2O → ADP + 2-(Formamido)-N1-(5-phospho-D-ribosyl)acetamidine + L-glutamate + H+ + phosphate  (cytosol)
   Genes: 1005530.3.3283_5_6.peg or 1005530.3.3283_5_6.peg

9. phosphoribosylaminoimidazole synthase, EC 6.3.3.1
   ATP + 2-(Formamido)-N1-(5-phospho-D-ribosyl)acetamidine → ADP + 5-amino-1-(5-phospho-D-ribosyl)imidazole + 2 H+ + phosphate  (cytosol)
   Genes: 1005530.3.3214_8.peg

10. Phosphoribosylaminoimidazole carboxylase, EC 4.1.1.21
   5-amino-1-(5-phospho-D-ribosyl)imidazole + ATP + Bicarbonate → 5-amino-1-(5-phospho-D-ribosyl)imidazole-4-carboxylate + ADP + H+ + phosphate  (cytosol)
   Genes: 1005530.3.675_15.peg

11. phosphoribosylaminoimidazolesuccinocarboxamide synthase, EC 6.3.2.6
   5-amino-1-(5-phospho-D-ribosyl)imidazole-4-carboxylate + L-aspartate + ATP → (S)-2-[5-Amino-1-(5-phospho-D-ribosyl)imidazole-4-carboxamido]succinate + ADP + H+ + phosphate  (cytosol)
   Genes: 1005530.3.3190_10.peg

12. GAR transformylase-T, EC 2.1.2.-
   ATP + Formate + N1-(5-Phospho-D-ribosyl)glycinamide → ADP + N2-Formyl-N1-(5-phospho-D-ribosyl)glycinamide + H+ + phosphate  (cytosol)
   Genes: WP_000173471.1 or ECEC4402_RS13445

13. Insosine Kinase, EC 2.7.1.73
   ATP + Inosine → ADP + H+ + IMP  (cytosol)
   Genes: ECEC4402_RS03450

Genes: WP_000423729.1, ECEC4402_RS08830, 1005530.3.4791_12.peg, 1005530.3.675_15.peg, 1005530.3.3215_3.peg, WP_000173471.1, ECEC4402_RS13445, 1005530.3.2982.peg, ECEC4402_RS03450, 1005530.3.4790.peg, 1005530.3.3214_8.peg, 1005530.3.3190_10.peg, 1005530.3.3283_5_6.peg

Subsystem: Purine synthesis